One subsystem of SRR22360819_bin.4 (ParkinsonLab/Chicken_microbiome), a genome-scale metabolic model of an organism or community that the file does not name: 6 reactions and 6 genes.

1. Phosphoenolpyruvate:UDP-N-acetyl-D-glucosamine 1-carboxyvinyl-transferase, EC 2.5.1.7
   Phosphoenolpyruvate + UDP-N-acetylglucosamine -> Phosphate + UDP-N-acetylglucosamine enolpyruvate  (cytosol)
   Genes: k141_100029_14952_16196
   KEGG R00660; MetaNetX MNXR105032

2. UDP-N-acetylmuramate:L-alanine ligase (ADP-forming), EC 6.3.2.8
   ATP + L-Alanine + UDP-MurNAc -> H+ + ADP + Phosphate + UDP-N-acetylmuramoyl-L-alanine  (cytosol)
   Genes: k141_100029_20466_21785 or k141_131432_11869_10559
   MetaNetX MNXR105039

3. UDP-N-acetylmuramoyl-L-alanine:D-glutamate ligase(ADP-forming), EC 6.3.2.9
   ATP + D-Glutamate + UDP-N-acetylmuramoyl-L-alanine -> H+ + ADP + Phosphate + UDP-N-acetylmuramoyl-L-alanyl-D-glutamate  (cytosol)
   Genes: k141_100029_12317_13660
   KEGG R02783; MetaNetX MNXR105038

4. UDP-N-acetylmuramoyl-L-alanyl-D-glutamate:(L)-meso-2,6-diaminoheptanedioate gamma-ligase (ADP-forming), EC 6.3.2.13
   ATP + meso-2,6-Diaminopimelate + UDP-N-acetylmuramoyl-L-alanyl-D-glutamate -> H+ + ADP + Phosphate + UDP-N-acetylmuramoyl-L-alanyl-D-gamma-glutamyl-meso-2-6-diaminopimelate  (cytosol)
   Genes: k141_100029_9901_11337
   KEGG R02788; MetaNetX MNXR107722

5. UDP-N-acetyl-D-glucosamine:undecaprenyl-diphospho-N-acetylmuramoyl-L-alanyl-gamma-D-glutamyl-meso-2,6-diaminopimeloyl-D-alanyl-D-alanine 4-beta-N-acetylglucosaminlytransferase, EC 2.4.1.227
   UDP-N-acetylglucosamine + Undecaprenyl-diphospho-N-acetylmuramoyl-L-alanyl-D-glutamyl-meso-2-6-diaminopimeloyl-D-alanyl-D-alanine <-> UDP + Undecaprenyl-diphospho-N-acetylmuramoyl--N-acetylglucosamine-L-ala-D-glu-meso-2-6-diaminopimeloyl-D-ala-D-ala  (cytosol)
   Genes: k141_37146_25843_24824

6. UDP-N-acetyl-D-glucosamine:N-acetyl-alpha-D-muramyl(oyl-L-Ala-gamma-D-Glu-L-Lys-D-Ala-D-Ala)-diphosphoundecaprenol 4-beta-N-acetylglucosaminlytransferase, EC 2.4.1.227
   UDP-N-acetylglucosamine + MurAc(oyl-L-Ala-D-gamma-Glu-L-Lys-D-Ala-D-Ala)-diphospho- undecaprenol <-> UDP + Undecaprenyl-diphospho-N-acetylmuramoyl-(N-acetylglucosamine)-L-alanyl-gamma-D-glutamyl-L-lysyl-D-alanyl-D-alanine  (cytosol)
   Genes: k141_37146_25843_24824
   KEGG R05662, R06173; MetaNetX MNXR105036

Genes: k141_100029_14952_16196, k141_100029_12317_13660, k141_100029_9901_11337, k141_100029_20466_21785, k141_131432_11869_10559, k141_37146_25843_24824

Subsystem: PEPTIDOGLYCANSYN-PWY2